Glycolysis / Gluconeogenesis in an organism or community that the file does not name
Subsystem of Empty model structure (qLSLab/integrate), a genome-scale metabolic model of an organism or community that the file does not name. It holds 17 reactions and 43 genes.
The model file names no subsystems; reactions are grouped by the subsystem or pathway that their identifiers have in BiGG, VMH, KEGG or MetaCyc, so a group may be only a fragment of its pathway.

- CoAm + NADm + pyruvatem => acetylCoAm + CO2m + NADHm in the mitochondrium. PDH (EC 1.2.1, 1.2.1.51, 1.2.4.1), encoded by G_ENSG00000091140 and G_ENSG00000110435 and G_ENSG00000150768 and G_ENSG00000168291 and (G_ENSG00000131828 or G_ENSG00000163114).
- GTPc + OAAc => CO2c + GDPc + PEPc in the cytosol. PEPCK (EC 4.1.1.32), encoded by G_ENSG00000124253. Closed in the default model.
- 2phosphoDglyceratec <=> H2Oc + PEPc in the cytosol. Enolase (EC 4.2.1.11), encoded by G_ENSG00000074800 or G_ENSG00000108515 or G_ENSG00000111674.
- glucose6phosphatec + H2Oc => glucosec + Pic in the cytosol. Glucose-6-phosphate phosphatase (EC 3.1.3.58, 3.1.3.9), encoded by G_ENSG00000131482 or G_ENSG00000141349 or G_ENSG00000152254.
- ATPc + glucosec => ADPc + glucose6phosphatec + Hc in the cytosol. GCK1 (EC 2.7.1.1, 2.7.1.2), encoded by G_ENSG00000106633 or G_ENSG00000156510 or G_ENSG00000156515 or G_ENSG00000159399 or G_ENSG00000160883.
- 1_3bisphosphoDglyceratec + ADPc => 3phosphoDglyceratec + ATPc in the cytosol. Phosphoglycerate kinase (EC 2.7.2.3), encoded by G_ENSG00000102144 or G_ENSG00000170950.
- 3phosphoDglyceratec <=> 2phosphoDglyceratec in the cytosol. PGM_1 (EC 5.4.2.1, 5.4.2.11, 5.4.2.12), encoded by G_ENSG00000164708 or G_ENSG00000171314 or G_ENSG00000172331.
- ATPc + fructose6phosphatec => ADPc + fructose1_6bisphosphatec + Hc in the cytosol. PFK1 (EC 2.7.1.11), encoded by G_ENSG00000067057 or G_ENSG00000141959 or G_ENSG00000152556.
- ADPc + Hc + PEPc => ATPc + pyruvatec in the cytosol. PK (EC 2.7.1.40), encoded by G_ENSG00000067225 or G_ENSG00000143627.
- Hc + NADHc + pyruvatec => lactatec + NADc in the cytosol. LDH (EC 1.1.1.27), encoded by G_ENSG00000111716 or G_ENSG00000134333 or G_ENSG00000151116 or G_ENSG00000166796 or G_ENSG00000166800 or G_ENSG00000171989.
- GAPc + NADc + Pic => 1_3bisphosphoDglyceratec + Hc + NADHc in the cytosol. GAPDH (EC 1.2.1.12, 1.2.1.59), encoded by G_ENSG00000105679 or G_ENSG00000111640.
- 1_3bisphosphoDglyceratec => 2_3bisphosphoDglyceratec + Hc in the cytosol. 13BPGM (EC 5.4.2.4), encoded by G_ENSG00000164708 or G_ENSG00000171314 or G_ENSG00000172331.
- 2_3bisphosphoDglyceratec + H2Oc => 3phosphoDglyceratec + Pic in the cytosol. 23BPGM, encoded by G_ENSG00000164708 or G_ENSG00000171314 or G_ENSG00000172331.
- fructose1_6bisphosphatec + H2Oc => fructose6phosphatec + Pic in the cytosol. Fructose-bisphosphatase (EC 3.1.3.11), encoded by G_ENSG00000130957 or G_ENSG00000165140.
- fructose1_6bisphosphatec => DHAPc + GAPc in the cytosol. FBPALDO (EC 4.1.2.13), encoded by G_ENSG00000109107 or G_ENSG00000136872 or G_ENSG00000149925.
- DHAPc => GAPc in the cytosol. Triose-phosphate isomerase (EC 5.3.1.1), encoded by G_ENSG00000111669.
- glucose6phosphatec => fructose6phosphatec in the cytosol. GPI (EC 5.3.1.9), encoded by G_ENSG00000105220.

Genes: G_ENSG00000106633, G_ENSG00000156510, G_ENSG00000156515, G_ENSG00000159399, G_ENSG00000160883, G_ENSG00000131482, G_ENSG00000141349, G_ENSG00000152254, G_ENSG00000105220, G_ENSG00000067057, G_ENSG00000141959, G_ENSG00000152556, G_ENSG00000130957, G_ENSG00000165140, G_ENSG00000109107, G_ENSG00000136872, G_ENSG00000149925, G_ENSG00000111669, G_ENSG00000105679, G_ENSG00000111640, G_ENSG00000102144, G_ENSG00000170950, G_ENSG00000164708, G_ENSG00000171314, G_ENSG00000172331, G_ENSG00000074800, G_ENSG00000108515, G_ENSG00000111674, G_ENSG00000067225, G_ENSG00000143627, G_ENSG00000111716, G_ENSG00000134333, G_ENSG00000151116, G_ENSG00000166796, G_ENSG00000166800, G_ENSG00000171989, G_ENSG00000091140, G_ENSG00000110435, G_ENSG00000150768, G_ENSG00000168291, G_ENSG00000131828, G_ENSG00000163114, G_ENSG00000124253